AGORA2 Klebsiella pneumoniae subsp pneumoniae WGLW5: O-glycan degradation
Organism: Klebsiella pneumoniae subsp pneumoniae WGLW5
5 reactions and 7 genes.
Reactions are grouped by the subsystem they have in other AGORA2 strains.

- CMP-N-acetyl-beta-neuraminate(2-) + ganglioside GM1 <=> CMP + GD1b + H+ in the cytoplasm. GD1b synthase, encoded by HMPREF1308_RS24295 or WP_004144656.1.
- N-Acetyl-D-galactosaminyl-1,4-beta-N-acetylneuraminyl-2,3-alpha-D- galactosyl-1,4-beta-D-glucosylceramide + CMP-N-acetyl-beta-neuraminate(2-) <=> CMP + GD2 + H+ in the cytoplasm. GD2 synthase, encoded by WP_004144656.1 or HMPREF1308_RS24295.
- CMP-N-acetyl-beta-neuraminate(2-) + GT1a <=> CMP + GQ1 + H+ in the cytoplasm. GQ1 synthase, encoded by HMPREF1308_RS24295 or WP_004144656.1.
- CMP-N-acetyl-beta-neuraminate(2-) + N-acetylneuraminosyl-D-galactosyl-N-acetyl-D-galactosaminyl-(N-acetylneuraminosyl)-D-galactosyl-D-glucosylceramide dianion <=> CMP + GT1b + H+ in the cytoplasm. GT1b synthase, encoded by WP_004144656.1 or HMPREF1308_RS24295.
- GT1b + H2O => N-acetylneuraminate + GD1b in the cytoplasm. Sialidase, Cytosol (Neu2), encoded by WP_004174521.1 or HMPREF1308_RS10815 or WP_002912825.1 or HMPREF1308_RS16810 or HMPREF1308_RS09980.

Genes: HMPREF1308_RS24295, WP_004144656.1, WP_004174521.1, HMPREF1308_RS10815, WP_002912825.1, HMPREF1308_RS16810, HMPREF1308_RS09980